A KEGG organism pathway
Organism: Enterobacter sp. R4-368 (Prokaryotes > Bacteria > Enterobacteria > Enterobacter)
Derived from the reference map by orthology, which does not show that the pathway is active here.

Interactions and regulation (reference wiring, genes placed by orthology)
* Key: -> activation, -| inhibition, => induced expression, =| repressed expression, --- binding, -+- dissociation, ..> indirect effect, -/- lost interaction, ... state change.
* H650_08005 [ptsI] -> H650_08000 [ptsH] (phosphorylation)
* H650_08000 [ptsH] -> the complex of H650_08010 [crr] + H650_24605 [ptsG]; H650_22180 [nagE]; the complex of H650_03870 [malX]/H650_08410 [malX] + H650_08010 [crr]; H650_09420 [scrA]; H650_09805 [bglF] group (H650_09805 [bglF], H650_20845 [bglF], H650_21285 [bglF], H650_22715 [bglF]); the complex of H650_09745 [ascF] + H650_08010 [crr]; the complex of H650_17925 [treB] + H650_08010 [crr]; the complex of murP + H650_08010 [crr]; the complex of H650_10040 [celB] group (H650_10040 [celB], H650_10420 [celB], H650_14765 [celB], H650_18740 [celB], H650_22840 [celB]) + H650_04670 [celA] group (H650_04670 [celA], H650_10035 [celA], H650_10410 [celA], H650_14760 [celA], H650_16520 [celA]) + H650_10045 [celC]/H650_14775 [celC]/H650_16515 [celC]; H650_14350 [mtlA]; the complex of H650_04815 [manZ] + H650_04810 [manY] + H650_04805 [manX]; the complex of srlE + H650_09680 [srlB] + srlA; the complex of ulaA + H650_07385 [ulaC] + H650_07380 [ulaB]; H650_21135 [ptsG] (phosphorylation)
* The complex of H650_08010 [crr] + H650_24605 [ptsG] is linked to D-Glucose 6-phosphate (relation type not given)
* The complex of H650_04815 [manZ] + H650_04810 [manY] + H650_04805 [manX] is linked to D-Mannose 6-phosphate (relation type not given)
* H650_21135 [ptsG] is linked to D-Glucose 6-phosphate (relation type not given)
* H650_22180 [nagE] is linked to N-Acetyl-D-glucosamine 6-phosphate (relation type not given)
* The complex of H650_03870 [malX]/H650_08410 [malX] + H650_08010 [crr] is linked to Maltose 6'-phosphate/D-Glucose 6-phosphate (relation type not given)
* H650_09805 [bglF] group is linked to Arbutin 6-phosphate/Salicin 6-phosphate (relation type not given)
* H650_09420 [scrA] is linked to Sucrose 6-phosphate (relation type not given)
* The complex of H650_09745 [ascF] + H650_08010 [crr] is linked to Arbutin 6-phosphate/Salicin 6-phosphate/6-Phospho-beta-D-glucosyl-(1,4)-D-glucose (relation type not given)
* The complex of murP + H650_08010 [crr] is linked to N-Acetylmuramic acid 6-phosphate (relation type not given)
* The complex of H650_17925 [treB] + H650_08010 [crr] is linked to alpha,alpha'-Trehalose 6-phosphate (relation type not given)
* The complex of srlE + H650_09680 [srlB] + srlA is linked to Sorbitol 6-phosphate (relation type not given)
* H650_14350 [mtlA] is linked to D-Mannitol 1-phosphate (relation type not given)
* The complex of ulaA + H650_07385 [ulaC] + H650_07380 [ulaB] is linked to L-Ascorbate 6-phosphate (relation type not given)
* The complex of H650_10040 [celB] group + H650_04670 [celA] group + H650_10045 [celC]/H650_14775 [celC]/H650_16515 [celC] is linked to N,N'-Diacetylchitobiose 6'-phosphate/6-Phospho-beta-D-glucosyl-(1,4)-D-glucose (relation type not given)
* H650_08005 [ptsI] -> H650_06605 [fruB]/H650_08000 [ptsH] (phosphorylation)
* H650_06605 [fruB]/H650_08000 [ptsH] -> H650_06595 [fruA] (phosphorylation)
* D-Glucose is linked to the complex of H650_08010 [crr] + H650_24605 [ptsG] (relation type not given)
* D-Mannose is linked to the complex of H650_04815 [manZ] + H650_04810 [manY] + H650_04805 [manX] (relation type not given)
* fruK is linked to beta-D-Fructose 1,6-bisphosphate (relation type not given)
* N-Acetyl-D-glucosamine is linked to H650_22180 [nagE] (relation type not given)
* Maltose/D-Glucose is linked to the complex of H650_03870 [malX]/H650_08410 [malX] + H650_08010 [crr] (relation type not given)
* D-Glucose/D-Glucoside is linked to H650_21135 [ptsG] (relation type not given)
* H650_10355 [ptsP] -> H650_12565 [ptsO] (phosphorylation)
* H650_12565 [ptsO] -> H650_12555 [ptsN] (phosphorylation)
* Sucrose is linked to H650_09420 [scrA] (relation type not given)
* Arbutin/Salicin is linked to H650_09805 [bglF] group (relation type not given)
* Arbutin/Salicin/Cellobiose is linked to the complex of H650_09745 [ascF] + H650_08010 [crr] (relation type not given)
* Nitrogen is linked to H650_12555 [ptsN] (relation type not given)
* alpha,alpha-Trehalose is linked to the complex of H650_17925 [treB] + H650_08010 [crr] (relation type not given)
* N-Acetylmuramate is linked to the complex of murP + H650_08010 [crr] (relation type not given)
* D-Sorbitol is linked to the complex of srlE + H650_09680 [srlB] + srlA (relation type not given)
* Mannitol is linked to H650_14350 [mtlA] (relation type not given)
* Ascorbate is linked to the complex of ulaA + H650_07385 [ulaC] + H650_07380 [ulaB] (relation type not given)
* Cellobiose/Chitobiose is linked to the complex of H650_10040 [celB] group + H650_04670 [celA] group + H650_10045 [celC]/H650_14775 [celC]/H650_16515 [celC] (relation type not given)

Genes
* H650_08005: phosphoenolpyruvate-protein phosphotransferase [K08483; EC 2.7.3.9]
* H650_08000: PTS sugar transporter [K02784]
* H650_21135: PTS sugar transporter [K20118; EC 2.7.1.199]
* H650_08010: PTS glucose transporter subunit IIA [K02777; EC 2.7.1.-]
* H650_24605: PTS glucose transporter subunit IIBC [K02779; EC 2.7.1.199]
* H650_22180: PTS N-acetylglucosamine transporter subunit IIABC [K02804; EC 2.7.1.193]
* H650_03870: PTS maltose transporter subunit IICB [K02791; EC 2.7.1.199, 2.7.1.208]
* H650_08410: PTS glucose transporter subunit IIBC [K02791; EC 2.7.1.199, 2.7.1.208]
* H650_09420: PTS sugar transporter [K02810; EC 2.7.1.211]
* H650_09805: PTS trehalose transporter subunit IIBC [K02757; EC 2.7.1.-]
* H650_20845: PTS sugar transporter [K02757; EC 2.7.1.-]
* H650_21285: PTS beta-glucoside transporter subunit IIABC [K02757; EC 2.7.1.-]
* H650_22715: PTS beta-glucoside transporter subunit IIA [K02757; EC 2.7.1.-]
* H650_09745: PTS cellobiose transporter subunit IIBC [K02753; EC 2.7.1.-]
* H650_14970: PTS alpha-glucoside transporter subunit IIBC [K02750; EC 2.7.1.208, 2.7.1.-]
* H650_17925: PTS maltose transporter subunit IIBC [K02819; EC 2.7.1.201]
* murP (H650_18505): PTS N-acetylmuramic acid transporter subunit IIBC [K11192; EC 2.7.1.192]
* H650_14350: PTS mannitol transporter subunit IIABC [K02800; EC 2.7.1.197]
* H650_10045: PTS N'-diacetylchitobiose transporter subunit IIA [K02759; EC 2.7.1.196, 2.7.1.205]
* H650_14775: molecular chaperone TorD [K02759; EC 2.7.1.196, 2.7.1.205]
* H650_16515: PTS lactose transporter subunit IIA [K02759; EC 2.7.1.196, 2.7.1.205]
* H650_04670: PTS cellobiose transporter subunit IIB [K02760; EC 2.7.1.196, 2.7.1.205]
* H650_10035: PTS N'-diacetylchitobiose transporter subunit IIB [K02760; EC 2.7.1.196, 2.7.1.205]
* H650_10410: PTS cellobiose transporter subunit IIB [K02760; EC 2.7.1.196, 2.7.1.205]
* H650_14760: PTS lactose transporter subunit IIB [K02760; EC 2.7.1.196, 2.7.1.205]
* H650_16520: hypothetical protein [K02760; EC 2.7.1.196, 2.7.1.205]
* H650_10040: PTS N'-diacetylchitobiose transporter subunit IIC [K02761]
* H650_10420: PTS lactose transporter subunit IIC [K02761]
* H650_14765: cytochrome C biogenesis protein CcmF [K02761]
* H650_18740: cytochrome C biogenesis protein CcmF [K02761]
* H650_22840: PTS cellobiose transporter subunit IIC [K02761]
* H650_04805: PTS mannose transporter subunit IIAB [K02794; EC 2.7.1.191]
* H650_04810: PTS mannose transporter subunit IIC [K02795]
* H650_04815: PTS mannose transporter subunit IID [K02796]
* H650_09680: PTS sorbitol transporter subunit IIA [K02781; EC 2.7.1.198]
* srlE (H650_09675): PTS sorbitol transporter subunit IIB [K02782; EC 2.7.1.198]
* srlA (H650_09670): PTS sorbitol transporter subunit IIC [K02783]
* H650_07385: PTS ascorbate transporter subunit IIA [K02821; EC 2.7.1.194]
* H650_07380: PTS mannitol transporter subunit IIB [K02822; EC 2.7.1.194]
* ulaA (H650_07375): PTS ascorbate transporter subunit IIC [K03475]
* H650_06605: PTS fructose transporter subunit IIA [K11183; EC 2.7.1.202]
* H650_06595: PTS fructose transporter subunit IIBC [K02770; EC 2.7.1.202]
* fruK (H650_06600): 1-phosphofructokinase [K00882; EC 2.7.1.56]
* H650_10355: phosphoenolpyruvate-protein phosphotransferase [K08484; EC 2.7.3.9]
* H650_12565: phosphohistidinoprotein-hexose phosphotransferase [K08485]
* H650_12555: PTS sugar transporter subunit IIA [K02806; EC 2.7.1.-]

This pathway is Phosphotransferase system (PTS) - Enterobacter sp. R4-368.
KEGG pathway enr02060
Class: Environmental Information Processing > Membrane transport

The phosphoenolpyruvate (PEP)-dependent phosphotransferase system (PTS) is a major mechanism used by bacteria for uptake of carbohydrates, particularly hexoses, hexitols, and disaccharides, where the source of energy is from PEP. The PTS consists of two general components, enzyme I (EI) and histidine phosphocarrier protein (HPr), and of membrane-bound sugar specific permeases (enzymes II). Each enzyme II (EII) complex consists of one or two hydrophobic integral membrane domains (domains C and D) and two hydrophilic domains (domains A and B). EII complexes may exist as distinct proteins or as a single multidomain protein. The PTS catalyzes the uptake of carbohydrates and their conversion into their respective phosphoesters during transport. There are four successive phosphoryl transfers in the PTS. Initial autophosphorylation of EI, using PEP as a substrate, is followed by transfer of the phosphoryl group from EI to HPr. EIIA catalyzes the self-phosphoryl transfer from HPr after which the phosphoryl group is transferred to histidine or cysteine residues of EIIB. The sugar is transported through the membrane-bound EIIC and is phosphorylated by the appropriate sugar-specific EIIB.
